Alanine, aspartate and glutamate metabolism in an organism or community that the file does not name
Subsystem of Oleispira_sp_MAG_01_testmultiplegenomes (TheMEMOLab/SalmonMicrobialGenomeAtlas_SMGA), a genome-scale metabolic model of an organism or community that the file does not name. It holds 13 reactions and 22 genes.
The model file names no subsystems; reactions are grouped by the subsystem or pathway that their identifiers have in BiGG, VMH, KEGG or MetaCyc, so a group may be only a fragment of its pathway.

1. Carbon dioxide ammonia ligase ADP forming carbamate phosphorylating, EC 6.3.4.16, 6.3.4.16-
   2 ATP + H2O + CO2 + Ammonium -> 3 H+ + 2 ADP + Phosphate + Carbamoyl phosphate  (cytosol)
   Genes: Oleispira_sp._MAG_01__testmultiplegenomes.RAST.CDS.2593

2. L Aspartic acid oxygen oxidoreductase deaminating, EC 1.4.3.16, 1.4.3.2
   H2O + O2 + L-Aspartate -> Hydrogen peroxide + Ammonium + Oxaloacetate  (cytosol)
   Genes: Oleispira_sp._MAG_01__testmultiplegenomes.RAST.CDS.1325

3. L Aspartate 2 oxoglutarate aminotransferase, EC 2.6.1.1
   2-Oxoglutarate + L-Aspartate <-> L-Glutamate + Oxaloacetate  (cytosol)
   Genes: Oleispira_sp._MAG_01__testmultiplegenomes.RAST.CDS.801 or Oleispira_sp._MAG_01__testmultiplegenomes.RAST.CDS.2956

4. L Glutamate NADP plus oxidoreductase transaminating, EC 1.4.1.13
   NADP+ + 2 L-Glutamate <-> H+ + NADPH + 2-Oxoglutarate + L-Glutamine  (cytosol)
   Genes: Oleispira_sp._MAG_01__testmultiplegenomes.RAST.CDS.1164 and (Oleispira_sp._MAG_01__testmultiplegenomes.RAST.CDS.1165 or Oleispira_sp._MAG_01__testmultiplegenomes.RAST.CDS.45 or Oleispira_sp._MAG_01__testmultiplegenomes.RAST.CDS.2595)

5. L glutamate NAD plus oxidoreductase deaminating, EC 1.4.1.2, 1.4.1.3, 1.4.1.4
   H2O + NAD+ + L-Glutamate <-> H+ + Ammonium + NADH + 2-Oxoglutarate  (cytosol)
   Genes: Oleispira_sp._MAG_01__testmultiplegenomes.RAST.CDS.1079

6. L Glutamate NADP plus oxidoreductase deaminating, EC 1.4.1.3, 1.4.1.4
   H2O + NADP+ + L-Glutamate <-> H+ + Ammonium + NADPH + 2-Oxoglutarate  (cytosol)
   Genes: (Oleispira_sp._MAG_01__testmultiplegenomes.RAST.CDS.45 or Oleispira_sp._MAG_01__testmultiplegenomes.RAST.CDS.1165 or Oleispira_sp._MAG_01__testmultiplegenomes.RAST.CDS.2595) or Oleispira_sp._MAG_01__testmultiplegenomes.RAST.CDS.1164 or Oleispira_sp._MAG_01__testmultiplegenomes.RAST.CDS.3086

7. L Alanine 2 oxoglutarate aminotransferase, EC 2.6.1.2
   2-Oxoglutarate + L-Alanine <-> Pyruvate + L-Glutamate  (cytosol)
   Genes: Oleispira_sp._MAG_01__testmultiplegenomes.RAST.CDS.1838

8. L Glutamate ammonia ligase ADP forming, EC 6.3.1.2
   ATP + Ammonium + L-Glutamate -> H+ + ADP + Phosphate + L-Glutamine  (cytosol)
   Genes: Oleispira_sp._MAG_01__testmultiplegenomes.RAST.CDS.331

9. L Glutamine amidohydrolase, EC 3.5.1.2, 3.5.1.38, 6.3.5.4
   H2O + L-Glutamine -> Ammonium + L-Glutamate  (cytosol)
   Genes: Oleispira_sp._MAG_01__testmultiplegenomes.RAST.CDS.591 or (Oleispira_sp._MAG_01__testmultiplegenomes.RAST.CDS.12 or Oleispira_sp._MAG_01__testmultiplegenomes.RAST.CDS.1556) or Oleispira_sp._MAG_01__testmultiplegenomes.RAST.CDS.770 or (Oleispira_sp._MAG_01__testmultiplegenomes.RAST.CDS.56 or Oleispira_sp._MAG_01__testmultiplegenomes.RAST.CDS.11)

10. S 1 pyrroline 5 carboxylate NADP plus oxidoreductase, EC 1.5.1.12
   2 H2O + NADP+ + 1-Pyrroline-5-carboxylate <-> H+ + NADPH + L-Glutamate  (cytosol)
   Genes: Oleispira_sp._MAG_01__testmultiplegenomes.RAST.CDS.1120

11. L glutamine D fructose 6 phosphate isomerase deaminating, EC 2.6.1.16
   L-Glutamine + D-Fructose 6-phosphate <-> L-Glutamate + D-Glucosamine 6-phosphate  (cytosol)
   Genes: Oleispira_sp._MAG_01__testmultiplegenomes.RAST.CDS.2170

12. L Citrulline L aspartate ligase AMP forming, EC 6.3.4.5
   ATP + L-Aspartate + L-Citrulline -> 2 H+ + Diphosphate + AMP + N(omega)-(L-Arginino)succinate  (cytosol)
   Genes: Oleispira_sp._MAG_01__testmultiplegenomes.RAST.CDS.2845

13. 2 Nomega L argininosuccinate arginine lyase fumarate forming, EC 4.3.2.1
   N(omega)-(L-Arginino)succinate <-> Fumarate + L-Arginine  (cytosol)
   Genes: Oleispira_sp._MAG_01__testmultiplegenomes.RAST.CDS.542